Soybean_GSMM (LucianaMartins26/DielModels): luteolin biosynthesis
Organism: an organism or community that the file does not name
3 reactions and 3 genes.
The model file names no subsystems; reactions are grouped by the subsystem or pathway that their identifiers have in BiGG, VMH, KEGG or MetaCyc, so a group may be only a fragment of its pathway.

- NADPH + (2S)-naringenin + oxygen -> eriodictyol + NADP+ + H2O in the cytosol. naringenin 3'-hydroxylase, encoded by GN7V-50174 or GN7V-57868 or GN7V-51625.
- eriodictyol + NADPH + oxygen + H+ -> luteolin + NADP+ + 2 H2O in the cytosol. RXN-7653, no gene assigned.
- 2-oxoglutarate + eriodictyol + oxygen -> luteolin + CO2 + succinate + H2O in the cytosol. flavanone,2-oxoglutarate:oxygen oxidoreductase (dehydrating), no gene assigned.